One subsystem of AGORA2 Escherichia coli ABU 83972, a genome-scale metabolic model of Escherichia coli ABU 83972, version 2.01: 8 reactions and 18 genes.

- Acetyl-CoA + L-glutamate -> N-acetyl-L-glutamate(2-) + CoA + H+ in the cytosol. N-acetylglutamate synthase (EC 2.3.1.1), encoded by 655817.3.3239_1.peg.
- N(2)-acetyl-L-ornithine + H2O <-> Acetate + Ornithine in the cytosol. Acetylornithine deacetylase, reversible (EC 3.5.1.14, 3.5.1.16), encoded by 655817.3.2097_10.peg or 655817.3.3044_14.peg or 655817.3.3939_8.peg.
- L-arginine + Glycine <-> guanidinoacetic acid + Ornithine in the cytosol. Glycine Amidinotransferase, Cytosolic (EC 2.1.4.1), encoded by ECABU_RS00045 or ECABU_RS22485 or ECABU_RS14050 or ECABU_RS04345.
- Carbamoyl phosphate + Ornithine <-> L-citrulline + H+ + phosphate in the cytosol. ornithine carbamoyltransferase (EC 2.1.3.3), encoded by 655817.3.5010_21.peg or 655817.3.5015_21.peg.
- H+ + Ornithine -> CO2 + Putrescine in the cytosol. Ornithine Decarboxylase (EC 4.1.1.17), encoded by (WP_001305317.1 or WP_001524296.1 or ECABU_RS03695 or ECABU_RS16400) or (ECABU_RS15840 or WP_001120722.1).
- S-Adenosylmethioninamine + Putrescine -> 5-Methylthioadenosine + H+ + Spermidine in the cytosol. Spermidine Synthase (EC 2.5.1.16), encoded by ECABU_RS00680.
- 2-acetamido-5-oxopentanoate + NADP+ + phosphate <-> N-acetyl-L-gamma-glutamyl phosphate(3-) + H+ + NADPH in the cytosol. N-acetyl-g-glutamyl-phosphate reductase (EC 1.2.1.38), encoded by 655817.3.4667_5.peg.
- L-Glutamate 5-semialdehyde -> 1-Pyrroline-5-carboxylate + H2O + H+ in the cytosol. L-Glutamate 5-Semialdehyde Dehydratase (Spontaneous), no gene assigned.

Genes: 655817.3.3239_1.peg, 655817.3.2097_10.peg, 655817.3.3044_14.peg, 655817.3.3939_8.peg, 655817.3.4667_5.peg, ECABU_RS00045, ECABU_RS22485, ECABU_RS14050, ECABU_RS04345, 655817.3.5010_21.peg, 655817.3.5015_21.peg, WP_001305317.1, WP_001524296.1, ECABU_RS03695, ECABU_RS16400, ECABU_RS15840, WP_001120722.1, ECABU_RS00680

Subsystem: Urea cycle